Pathway: Inositol phosphate metabolism - Microbacterium sp. A8/3-1
KEGG pathway mian00562
Organism: Microbacterium sp. A8/3-1 (Prokaryotes > Bacteria > Actinomycetota > Microbacterium)
The steps and any description are KEGG's general ones. This genome's genes are matched to them by orthology.
Only part of this genome's gene assignments is listed here.
Class: Metabolism > Carbohydrate metabolism

[Reactions]
2-Deoxy-5-keto-D-gluconic acid => 2-Deoxy-5-keto-D-gluconic acid 6-phosphate. 2-Deoxy-5-keto-D-gluconic acid + ATP <=> 2-Deoxy-5-keto-D-gluconic acid 6-phosphate + ADP (R05661, EC 2.7.1.92). Catalysed by 5-dehydro-2-deoxygluconokinase: iolC (ABS642_18335).
